KBase model GCF_000484505.1, a genome-scale metabolic model of Clostridium autoethanogenum DSM 10061: subsystems with one or two reactions
The model file names no subsystems; reactions are grouped by the subsystem or pathway that their identifiers have in BiGG, VMH, KEGG or MetaCyc, so a group may be only a fragment of its pathway.

- H2O + Isochorismate → Pyruvate + 2,3-Dihydroxy-2,3-dihydrobenzoate in the cytosol. Isochorismate pyruvate-hydrolase (EC 3.3.2.1), encoded by CAETHG_RS03300.
- Isochorismate → Pyruvate + SALC in the cytosol. isochorismate pyruvate-lyase (salicylate-forming) (EC 4.2.99.21), encoded by CAETHG_RS05755 and CAETHG_RS03505.
Subsystem: Biosynthesis of siderophore group nonribosomal peptides

- NADP + (S)-3-Hydroxybutyryl-CoA ⇌ NADPH + H+ + Acetoacetyl-CoA in the cytosol. (S)-3-Hydroxybutanoyl-CoA:NADP+ oxidoreductase (EC 1.1.1.157), encoded by CAETHG_RS07695 and CAETHG_RS02000.
- H+ + 4-Carboxymuconolactone → CO2 + 3-oxoadipate-enol-lactone in the cytosol. 4-Carboxymuconolactone carboxy-lyase (EC 4.1.1.44), encoded by CAETHG_RS03005 and CAETHG_RS07260.
Subsystem: Benzoate degradation

- S-Ribosylhomocysteine → Homocysteine + 4-5-dihydroxy-2-3-pentanedione in the cytosol. S-ribosylhomocysteine lyase (EC 4.4.1.21), encoded by CAETHG_RS01960.
Subsystem: S-adenosyl-L-methionine cycle I

- H2O + PPi → 2 Phosphate + H+ in the cytosol. diphosphate phosphohydrolase (EC 3.6.1.1), encoded by CAETHG_RS15405.
Subsystem: (aminomethyl)phosphonate degradation

- L-Serine + Homocysteine ⇌ H2O + Cystathionine in the cytosol. L-Serine hydro-lyase (adding homocysteine) (EC 4.2.1.22), encoded by CAETHG_RS02365.
Subsystem: Methionine Metabolism

- H2S2O3 + O-Acetyl-L-serine + trdrd → Acetate + H+ + Sulfite + L-Cysteine + trdox in the cytosol. O3-acetyl-L-serine:thiosulfate 2-amino-2-carboxyethyltransferase (reducing, L-cysteine-forming) (EC 2.5.1.47, 2.5.1.49), encoded by CAETHG_RS14360 and CAETHG_RS08595.
Subsystem: Cysteine Metabolism

- NAD + Glycerol ⇌ NADH + H+ + Glycerone in the cytosol. glycerol:NAD+ 2-oxidoreductase (EC 1.1.1.6), encoded by CAETHG_RS03495.
- NAD + Glycerol ⇌ NADH + H+ + D-Glyceraldehyde in the cytosol. Glycerol:NAD+ oxidoreductase (EC 1.1.1.-, 1.1.1.1, 1.1.1.21), encoded by CAETHG_RS18395 and CAETHG_RS18400 and CAETHG_RS05150 and CAETHG_RS12040 and CAETHG_RS17700 and CAETHG_RS07215.
Subsystem: Glycerolipid metabolism

- ATP + Acetate ⇌ ADP + Acetylphosphate in the cytosol. ATP:acetate phosphotransferase (EC 2.7.2.1, 2.7.2.15), encoded by CAETHG_RS16495.
- Phosphate + Acetyl-CoA ⇌ CoA + Acetylphosphate in the cytosol. acetyl-CoA:phosphate acetyltransferase (EC 2.3.1.8), encoded by CAETHG_RS16490.
Subsystem: Taurine and hypotaurine metabolism

- H2O [cytosol] → H2O [extracellular space]. H2Ot5, no gene assigned.
Subsystem: Transport, Vacuolar

- S-Dihydroorotate + Menaquinone 8 → Orotate + Menaquinol 8 in the cytosol. dihydroorotic acid (menaquinone-8) (EC 1.3.3.1), encoded by CAETHG_RS07115 and CAETHG_RS07110.
Subsystem: Purine and Pyrimidine Biosynthesis

- NAD + CoA + Acetaldehyde ⇌ NADH + Acetyl-CoA + H+ in the cytosol. acetaldehyde:NAD+ oxidoreductase (CoA-acetylating) (EC 1.2.1.10), encoded by CAETHG_RS18400 and CAETHG_RS18395 and CAETHG_RS08865 and CAETHG_RS16140 and CAETHG_RS08810.
- 2-Oxoglutarate + L-Phenylalanine ⇌ L-Glutamate + Phenylpyruvate in the cytosol. L-Phenylalanine:2-oxoglutarate aminotransferase (EC 2.6.1.1, 2.6.1.5, 2.6.1.57), encoded by CAETHG_RS12490 or CAETHG_RS16020.
Subsystem: Phenylalanine metabolism

- UDP-N-acetyl-D-mannosamine + Undecaprenyl diphospho N-acetyl-glucosamine ⇌ UDP + N-Acetyl-beta-D-mannosaminyl-1,4-N-acetyl-D- glucosaminyldiphosphoundecaprenol in the cytosol. UDP-N-acetyl-D-mannosamine:N-acetyl-beta-D-glucosaminyldiphosphoundecaprenol beta-1,4-N-acetylmannosaminyltransferase (EC 2.4.1.187), encoded by CAETHG_RS06245.
Subsystem: poly(ribitol phosphate) wall teichoic acid biosynthesis I (B. subtilis)

- L-Glutamate + L-3-Cyanoalanine ⇌ H2O + gamma-Glutamyl-beta-cyanoalanine in the cytosol. (5-Glutamyl)-peptide:amino-acid 5-glutamyltransferase (EC 2.3.2.2), encoded by CAETHG_RS19790.
Subsystem: Cyanoamino acid metabolism

- Glycerol [cytosol] ⇌ Glycerol [extracellular space]. glycerol transport in/out via diffusion reversible, encoded by CAETHG_RS16105.
Subsystem: glycerol degradation I

- Isopentenyldiphosphate + all-trans-Hexaprenyl diphosphate → PPi + H+ + all-trans-Heptaprenyl diphosphate in the cytosol. trans-hexaprenyltranstransferase (EC 2.5.1.-, 2.5.1.30), encoded by CAETHG_RS09090 or CAETHG_RS15870.
Subsystem: Teichoic acid biosynthesis

- Glycerol-3-phosphate + strcoa → CoA + 1-octadecanoyl-sn-glycerol 3-phosphate in the cytosol. acyl-CoA:sn-glycerol-3-phosphate 1-O-acyltransferase (EC 2.3.1.15), encoded by CAETHG_RS16510.
Subsystem: superpathway of phospholipid biosynthesis I (bacteria)

- Sedoheptulose 1,7-bisphosphate ⇌ Glycerone-phosphate + D-Erythrose4-phosphate in the cytosol. Sedoheptulose 1,7-bisphosphate D-glyceraldehyde-3-phosphate-lyase (EC 4.1.2.-, 4.1.2.13), encoded by CAETHG_RS11740 and CAETHG_RS10700.
- D-fructose-6-phosphate + Glyceraldehyde3-phosphate ⇌ D-Xylulose5-phosphate + D-Erythrose4-phosphate in the cytosol. D-Fructose 6-phosphate:D-glyceraldehyde-3-phosphate glycolaldehyde transferase (EC 2.2.1.1), encoded by (CAETHG_RS11925 and CAETHG_RS03090) or (CAETHG_RS11920 and CAETHG_RS03095).
Subsystem: Carbon fixation in photosynthetic organisms

- H2O + Acetyl-CoA + Acetoacetyl-CoA → CoA + H+ + HMG-CoA in the cytosol. acetyl-CoA:acetoacetyl-CoA C-acetyltransferase (thioester-hydrolysing, carboxymethyl-forming) (EC 2.3.3.10, 4.1.3.5), encoded by CAETHG_RS17585.
Subsystem: Synthesis and degradation of ketone bodies

- D-Glucarate → H2O + 2-Dehydro-3-deoxy-D-glucarate in the cytosol. D-glucarate hydro-lyase (EC 4.2.1.40), encoded by CAETHG_RS03865.
- D-Glucarate → H2O + 5-Dehydro-4-deoxy-D-glucarate in the cytosol. D-Glucarate hydro-lyase (EC 4.2.1.40), encoded by CAETHG_RS03865.
Subsystem: Ascorbate and aldarate metabolism

- H+ [extracellular space] + Uridine [extracellular space] ⇌ H+ [cytosol] + Uridine [cytosol]. Uridine permease, encoded by CAETHG_RS19245.
Subsystem: Transport, periplasmatic

- Fumarate + 2-Methylnaphthalene → Naphthyl-2-methyl-succinic acid in the cytosol. rxn04712 (EC 4.1.99.-), encoded by CAETHG_RS05755 and CAETHG_RS03505.
Subsystem: Naphthalene degradation

- ATP + Lipoate ⇌ PPi + Lipoyl-AMP in the cytosol. ATP:lipoate adenylyltransferase (EC 2.7.7.63), encoded by CAETHG_RS14825.
Subsystem: Lipoic acid metabolism

- 2 H+ + 2 O2- → O2 + H2O2 in the cytosol. Superoxide:superoxide oxidoreductase (EC 1.15.1.1), encoded by CAETHG_RS04655.
Subsystem: superoxide radicals degradation

- H2O + GTP → Formate + H+ + 7,8-Dihydroneopterin 3'-triphosphate in the cytosol. GTP 7,8-8,9-dihydrolase (EC 3.5.4.16), encoded by CAETHG_RS13405.
- 1-4-Dihydroxy-2-naphthoate + Farnesylfarnesylgeraniol → CO2 + PPi + 2-Demethylmenaquinol 8 in the cytosol. 1,4-dihydroxy-2-naphthoate octaprenyltransferase (EC 2.5.1.74), no gene assigned.
Subsystem: superpathway of chorismate metabolism

- Fumarate + Menaquinol 8 ⇌ Succinate + Menaquinone 8 in the cytosol. fumarate reductase (EC 1.3.99.1), encoded by CAETHG_RS01620 or (CAETHG_RS14560 and CAETHG_RS04915) or (CAETHG_RS01620 and CAETHG_RS01630).
- Fumarate + 2-Demethylmenaquinol 8 ⇌ Succinate + 2-Demethylmenaquinone 8 in the cytosol. fumarate reductase (EC 1.3.99.1), encoded by CAETHG_RS01620 or (CAETHG_RS14560 and CAETHG_RS04915) or (CAETHG_RS01620 and CAETHG_RS01630).
Subsystem: Citric Acid Cycle

- NADH [cytosol] + 4.5 H+ [cytosol] + Ubiquinone-8 [cytosol] ⇌ NAD [cytosol] + 3.5 H+ [extracellular space] + Ubiquinol-8 [cytosol]. NADH dehydrogenase (ubiquinone-8 & 3.5 protons) (EC 1.6.5.3), encoded by CAETHG_RS18220.
Subsystem: Oxidoreduction of electron transfer metabolites

- Isopentenyldiphosphate + Farnesyldiphosphate → PPi + H+ + trans,trans,cis-Geranylgeranyl diphosphate in the cytosol. Farnesyl diphosphate:Isopentenyl diphosphate farnesyl cistransferase (EC 2.5.1.-), encoded by CAETHG_RS16640 and CAETHG_RS07000.
Subsystem: rubber biosynthesis

- H2O + GSH ⇌ L-Glutamate + Cys-Gly in the cytosol. glutathione gamma-glutamylaminopeptidase (EC 2.3.2.2, 3.4.19.13), encoded by CAETHG_RS19790.
- H2O + Cys-Gly ⇌ Glycine + L-Cysteine in the cytosol. L-cysteinylglycine dipeptidase (EC 3.4.11.1, 3.4.11.2, 3.4.11.23), encoded by CAETHG_RS07155 or (CAETHG_RS15660 and CAETHG_RS04585) or CAETHG_RS03545.
Subsystem: Glutathione metabolism

- H2O [cytosol] + ATP [cytosol] + Molybdate [extracellular space] → ADP [cytosol] + Phosphate [cytosol] + H+ [cytosol] + Molybdate [cytosol]. ATP phosphohydrolase (molybdate-importing) (EC 3.6.3.29, 3.A.1.8.-), encoded by CAETHG_RS12635.
Subsystem: molybdenum cofactor biosynthesis

- NAD + 6-Phospho-D-gluconate ⇌ NADH + CO2 + D-Ribulose5-phosphate in the cytosol. rxn11040 (EC 1.1.1.343, 1.1.1.44), encoded by CAETHG_RS15955.
Subsystem: heterolactic fermentation

- ADP [cytosol] + Phosphate [cytosol] + 4 H+ [extracellular space] ⇌ H2O [cytosol] + ATP [cytosol] + 3 H+ [cytosol]. F(1)-ATPase (EC 3.6.3.14, 7.1.2.2), encoded by CAETHG_RS11550 and CAETHG_RS11555 and CAETHG_RS11520 and CAETHG_RS11560 and CAETHG_RS11540.
Subsystem: ATP biosynthesis

- S-Adenosyl-L-methionine + 8-Amino-7-oxononanoate ⇌ 7-8-Diaminononanoate + S-Adenosyl-4-methylthio-2-oxobutanoate in the cytosol. S-Adenosyl-L-methionine:8-amino-7-oxononanoate aminotransferase (EC 2.6.1.62), encoded by CAETHG_RS07210.
Subsystem: Biotin metabolism

- S-Adenosyl-L-methionine + UroporphyrinogenIII ⇌ S-Adenosyl-homocysteine + H+ + Precorrin 1 in the cytosol. S-adenosyl-L-methionine:uroporphyrinogen-III C-methyltransferase (EC 2.1.1.107), encoded by CAETHG_RS05390.
- S-Adenosyl-L-methionine + Precorrin 1 ⇌ S-Adenosyl-homocysteine + Precorrin 2 in the cytosol. S-adenosyl-L-methionine:precorrin-1 C-methyltransferase (EC 2.1.1.107), encoded by CAETHG_RS05390.
Subsystem: adenosylcobalamin biosynthesis II (aerobic)

- L-Alanine ⇌ D-Alanine in the cytosol. alanine racemase (EC 5.1.1.1), encoded by CAETHG_RS05465.
- ATP + 2 D-Alanine → ADP + Phosphate + H+ + Ala-Ala in the cytosol. D-AlanineD-Alanine ligase (ADP-forming) (EC 6.3.2.4), no gene assigned.
Subsystem: D-Alanine metabolism

- D-Lactate + Ubiquinone-8 → Pyruvate + Ubiquinol-8 in the cytosol. D-lactate dehydrogenase (EC 1.1.-.-, 1.1.2.4, 1.1.5.-), encoded by CAETHG_RS05500.
Subsystem: superpathway of methylglyoxal degradation

- Isopentenyldiphosphate + Geranylgeranyl diphosphate → PPi + H+ + pendp in the cytosol. geranylgeranyl-diphosphate:isopentenyl-diphosphate transtransferase (EC 2.5.1.81), encoded by CAETHG_RS09090 or CAETHG_RS15870.
Subsystem: ophiobolin F biosynthesis

- UDP-N-acetylglucosamine + Undecaprenylphosphate ⇌ UMP + Undecaprenyl diphospho N-acetyl-glucosamine in the cytosol. UDP-N-acetyl-D-glucosamine:undecaprenyl-phosphate N-acetyl-D-glucosamine phosphotransferase (EC 2.7.8.33), encoded by CAETHG_RS11510.
Subsystem: enterobacterial common antigen biosynthesis

- Succinate + Ubiquinone-8 ⇌ Fumarate + Ubiquinol-8 in the cytosol. fumarate reductase complex (i.e. FRD, involved in anaerobic respiration, repressed in aerobic respiration) (EC 1.3.5.1, 1.3.99.1), encoded by CAETHG_RS01620 or (CAETHG_RS14560 and CAETHG_RS04915) or (CAETHG_RS01620 and CAETHG_RS01630).
Subsystem: aerobic respiration I (cytochrome c)

- Isopentenyldiphosphate + pendp → PPi + H+ + all-trans-Hexaprenyl diphosphate in the cytosol. PPTT (EC 2.5.1.-, 2.5.1.33), encoded by CAETHG_RS09090 or CAETHG_RS15870.
Subsystem: Quinone Biosynthesis

- H2O + ATP + Selenide ⇌ Phosphate + AMP + 2 H+ + Selenophosphate in the cytosol. ATP:selenide, water phosphotransferase (EC 2.7.9.3), encoded by CAETHG_RS13960.
Subsystem: Selenocompound metabolism

- Fumarate + FADH2 → FAD + Succinate + H+ in the cytosol. Succinate:(acceptor) oxidoreductase (EC 1.3.99.1), encoded by (CAETHG_RS01620 and CAETHG_RS01630) or (CAETHG_RS14560 and CAETHG_RS04915).
Subsystem: Carbon fixation pathways in prokaryotes

- AMP + Triphosphate ⇌ ADP + PPi in the cytosol. adenylate kinase (Inorganic triphosphate), encoded by CAETHG_RS09335.
Subsystem: Nucleotide Metabolism

- S-Dihydroorotate + Ubiquinone-8 → Orotate + Ubiquinol-8 in the cytosol. (S)-dihydroorotate:quinone oxidoreductase (EC 1.3.3.1, 1.3.5.2), encoded by CAETHG_RS07115 and CAETHG_RS07110.
Subsystem: superpathway of histidine, purine, and pyrimidine biosynthesis

- K+ [extracellular space] ⇌ K+ [cytosol]. Potassium uptake (EC 1.A.1.-.-), encoded by CAETHG_RS10300.
Subsystem: Transport, Outer Membrane Porin

- ATP + Sedoheptulose7-phosphate ⇌ ADP + H+ + Sedoheptulose 1,7-bisphosphate in the cytosol. ATP:Sedoheptulose 7-phosphate 1-phosphotransferase (EC 2.7.1.11), encoded by CAETHG_RS03075 and CAETHG_RS12015.
Subsystem: sedoheptulose bisphosphate bypass

- ATP + beta-Alanine + Pantoate → PPi + AMP + 2 H+ + PAN in the cytosol. (R)-Pantoate:beta-alanine ligase (AMP-forming) (EC 6.3.2.1), no gene assigned.
Subsystem: beta-Alanine metabolism

- NAD + 2-Isopropylmalate → NADH + CO2 + 4MOP in the cytosol. 3-isopropylmalate dehydrogenase, no gene assigned.
Subsystem: Valine, leucine, and isoleucine metabolism

- Pyruvate + L-Aspartate4-semialdehyde → 2 H2O + H+ + Dihydrodipicolinate in the cytosol. L-Aspartate-4-semialdehyde hydro-lyase (adding pyruvate and cyclizing) (EC 4.2.1.52), no gene assigned.
Subsystem: L-lysine biosynthesis I

- 2 H2O + NADP + Octadecenoyl-CoA → NADPH + O2 + 2 H+ + strcoa in the cytosol. stearoyl-CoA desaturase (n-C18:0CoA -> n-C18:1CoA), no gene assigned.
Subsystem: Fatty Acid Metabolism

- 8 NADH + NADP + 9 Acetyl-CoA + 8 H2O2 + 8 H+ → 8 H2O + 8 NAD + NADPH + 8 O2 + 8 CoA + Octadecenoyl-CoA in the cytosol. Fatty acid oxidation (double bond on even num. carbon), peroxisomal, no gene assigned.
Subsystem: Fatty Acid Degradation

- NAD + CoA + 3MOP → NADH + CO2 + 2-Methylbutyryl-CoA in the cytosol. (S)-3-methyl-2-oxopentanoate:NAD+ 2-oxidoreductase (CoA-methylbutanoylating) (EC 1.2.1.-, 1.2.1.25), no gene assigned.
Subsystem: L-isoleucine degradation I

- NAD + CoA + 4MOP → NADH + CO2 + Isovaleryl-CoA in the cytosol. 4-methyl-2-oxopentanoate:NAD+ oxidoreductase (CoA-mehtylpropanoylating) (EC 1.2.1.25), no gene assigned.
Subsystem: L-leucine degradation I

- 8 H2O + 16 NADP + 7 CO2 + 7 ACP + Octadecanoyl-ACP → 16 NADPH + 15 H+ + Acetoacetyl-ACP + 7 Malonyl-acyl-carrierprotein- in the cytosol. Fatty acid biosynthesis (n-C18:0), no gene assigned.
Subsystem: Fatty acid synthesis